Phosphatidylcholine Biosynthesis PC(24:0/20:4(8Z,11Z,14Z,17Z)) (PW132995)

Organism: Mus musculus
Category: Metabolic
Propagated by homology from PW015887

Summary
Phosphatidylcholines (PC) are a class of phospholipids that incorporate a phosphocholine headgroup into a diacylglycerol backbone. They are the most abundant phospholipid in eukaryotic cell membranes and has both structural and signalling roles. In eukaryotes, there exist two phosphatidylcholine biosynthesis pathways: the Kennedy pathway and the methylation pathway. The Kennedy pathway begins with the direct phosphorylation of free choline into phosphocholine followed by conversion into CDP-choline and subsequently phosphatidylcholine. It is the major synthesis route in animals. The methylation pathway involves the 3 successive methylations of phosphatidylethanolamine to form phosphatidylcholine. The first reaction of the Kennedy pathway involves the cytosol-localized enzyme choline/ethanolamine kinase catalyzing the conversion of choline into phosphocholine. Second, choline-phosphate cytidylyltransferase, localized to the endoplasmic reticulum membrane, catalyzes the conversion of phosphocholine to CDP-choline. Last, choline/ethanolaminephosphotransferase catalyzes phosphatidylcholine biosynthesis from CDP-choline. It requires either magnesium or manganese ions as cofactors. A parallel Kennedy pathway forms phosphatidylethanolamine from ethanolamine - the only difference being a different enzyme, ethanolamine-phosphate cytidylyltransferase, catalyzing the second step. Phosphatidylethanolamine is also synthesized from phosphatidylserine in the mitochondrial membrane by phosphatidylserine decarboxylase. Phosphatidylethanolamine funnels into the methylation pathway in which phosphatidylethanolamine N-methyltransferase (PEMT) then catalyzes three sequential N-methylation steps to convert phosphatidylethanolamine to phosphatidylcholine. PEMT uses S-adenosyl-L-methionine as a methyl donor.

Reactions among these elements
1. Ethanolamine + Adenosine triphosphate => O-Phosphoethanolamine + Adenosine diphosphate + Hydrogen Ion; catalysed by Choline/ethanolamine kinase (Chka)
2. Cytidine triphosphate + O-Phosphoethanolamine => Pyrophosphate + CDP-ethanolamine; catalysed by Ethanolamine-phosphate cytidylyltransferase (Pcyt2)
3. CDP-ethanolamine + DG(24:0/20:4(8Z,11Z,14Z,17Z)/0:0) => Cytidine monophosphate + PE(24:0/20:4(8Z,11Z,14Z,17Z)); catalysed by Choline/ethanolaminephosphotransferase
4. S-Adenosylmethionine + PE(24:0/20:4(8Z,11Z,14Z,17Z)) => S-Adenosylhomocysteine + PE-NMe(24:0/20:4(8Z,11Z,14Z,17Z)); catalysed by Phosphatidylethanolamine N-methyltransferase
5. PE-NMe(24:0/20:4(8Z,11Z,14Z,17Z)) + S-Adenosylmethionine => PE-NMe2(24:0/20:4(8Z,11Z,14Z,17Z)) + S-Adenosylhomocysteine; catalysed by Phosphatidylethanolamine N-methyltransferase
6. S-Adenosylmethionine + PE-NMe2(24:0/20:4(8Z,11Z,14Z,17Z)) => S-Adenosylhomocysteine + PC(24:0/20:4(8Z,11Z,14Z,17Z)); catalysed by Phosphatidylethanolamine N-methyltransferase
7. Choline + Adenosine triphosphate => Phosphorylcholine + Adenosine diphosphate; catalysed by Choline/ethanolamine kinase (Chka)
8. Phosphorylcholine + Cytidine triphosphate + Hydrogen Ion => CDP-Choline + Pyrophosphate; catalysed by Choline-phosphate cytidylyltransferase (Pcyt1a)
9. CDP-Choline + DG(24:0/20:4(8Z,11Z,14Z,17Z)/0:0) => Cytidine monophosphate + Hydrogen Ion + PC(24:0/20:4(8Z,11Z,14Z,17Z)); catalysed by Choline/ethanolaminephosphotransferase
10. PS(24:0/20:4(8Z,11Z,14Z,17Z)) => PE(24:0/20:4(8Z,11Z,14Z,17Z)) + Carbon dioxide; catalysed by Phosphatidylserine decarboxylase

Proteins
Ethanolamine-phosphate cytidylyltransferase (Pcyt2, Q922E4); Phosphatidylethanolamine N-methyltransferase (Pemt, Q61907); Phosphatidylethanolamine N-methyltransferase (Pemt, Q8R0I1); Choline-phosphate cytidylyltransferase; Choline/ethanolamine kinase; Choline/EthanolaminePhosphoTransferase

Genes in the diagram
Chka, Cept1

Metabolites
Adenosine diphosphate; Adenosine triphosphate; Carbon dioxide; CDP-Choline; CDP-ethanolamine; Choline; Cytidine monophosphate; Cytidine triphosphate; DG(24:0/20:4(8Z,11Z,14Z,17Z)/0:0); Ethanolamine; Hydrogen Ion; O-Phosphoethanolamine; PC(24:0/20:4(8Z,11Z,14Z,17Z)); PE(24:0/20:4(8Z,11Z,14Z,17Z)); PE-NMe(24:0/20:4(8Z,11Z,14Z,17Z)); PE-NMe2(24:0/20:4(8Z,11Z,14Z,17Z)); Phosphorylcholine; PS(24:0/20:4(8Z,11Z,14Z,17Z)); Pyrophosphate; S-Adenosylhomocysteine; S-Adenosylmethionine